Path2Models BMID000000140517: Phenylalanine, tyrosine and tryptophan biosynthesis
Organism: Polynucleobacter necessarius subsp. necessarius (strain STIR1)
31 reactions and 19 genes.
The model assigns no subsystems; reactions are grouped by the KEGG pathway of their KEGG reaction, so a group may be only a fragment of its pathway. Arrows are two-way because the pipeline did not curate directions.

- H2O + D-glyceraldehyde 3-phosphate + L-tryptophan zwitterion <=> L-serine + (1S,2R)-1-C-(indol-3-yl)glycerol 3-phosphate(2-) in the intracellular. L-serine hydro-lyase [adding 1-C-(indol-3-yl)glycerol 3-phosphate; L-tryptophan and glyceraldehyde-3-phosphate-forming] (EC 4.2.1.20), encoded by Pnec_1048 or Pnec_1049. KEGG R02722.
- indole + D-glyceraldehyde 3-phosphate <=> (1S,2R)-1-C-(indol-3-yl)glycerol 3-phosphate(2-) in the intracellular. (1S,2R)-1-C-(indol-3-yl)glycerol 3-phosphate D-glyceraldehyde-3-phosphate-lyase (EC 4.1.2.8, 4.2.1.20), encoded by Pnec_1048. KEGG R02340.
- H(+) + 1-(2-carboxylatophenylamino)-1-deoxy-D-ribulose 5-phosphate(3-) <=> CO(2) + H2O + (1S,2R)-1-C-(indol-3-yl)glycerol 3-phosphate(2-) in the intracellular. 1-(2-Carboxyphenylamino)-1-deoxy-D-ribulose-5-phosphate carboxy-lyase(cyclizing) (EC 4.1.1.48), encoded by Pnec_0159. KEGG R03508.
- H(+) + prephenate <=> CO(2) + H2O + keto-phenylpyruvate in the intracellular. prephenate hydro-lyase (decarboxylating; phenylpyruvate-forming) (EC 1.3.1.12, 4.2.1.51, 4.2.1.91), encoded by Pnec_1313. KEGG R01373.
- H(+) + L-arogenate(1-) <=> CO(2) + H2O + L-phenylalanine in the intracellular. L-arogenate hydro-lyase (decarboxylating; L-phenylalanine-forming) (EC 4.2.1.51, 4.2.1.91), encoded by Pnec_1313. KEGG R00691.
- prephenate + NAD(+) <=> NADH(2-) + CO(2) + 3-(4-hydroxyphenyl)pyruvate in the intracellular. Prephenate:NAD+ oxidoreductase(decarboxylating) (EC 1.3.1.12, 1.3.1.43, 1.3.1.52), encoded by Pnec_1311. KEGG R01728.
- 2-oxoglutarate + L-tyrosine zwitterion <=> 3-(4-hydroxyphenyl)pyruvate + L-glutamate in the intracellular. L-tyrosine:2-oxoglutarate aminotransferase (EC 2.6.1.1, 2.6.1.5, 2.6.1.57, 2.6.1.9), encoded by Pnec_1312 or Pnec_0466. KEGG R00734.
- CO(2) + 3-(4-hydroxyphenyl)pyruvate + NADPH <=> NADP(+) + prephenate in the intracellular. Prephenate:NADP+ oxidoreductase(decarboxylating) (EC 1.3.1.13, 1.3.1.43), encoded by Pnec_1311. KEGG R01730.
- H(+) + NADPH + 3-Dehydroshikimate <=> NADP(+) + shikimate in the intracellular. Shikimate:NADP+ 3-oxidoreductase (EC 1.1.1.25, 1.1.1.282), encoded by Pnec_0238. KEGG R02413.
- H(+) + 3-phosphoshikimate + ADP <=> ATP + shikimate in the intracellular. ATP:shikimate 3-phosphotransferase (EC 2.7.1.71), encoded by Pnec_0086. KEGG R02412.
- 3-Dehydroshikimate + pyrroloquinoline quinol(3-) <=> pyrroloquinoline quinone + shikimate in the intracellular. Shikimate:pyrroloquinoline-quinone 3-oxidoreductase (EC 1.1.5.8, 1.1.99.25), encoded by Pnec_0238. KEGG R02415.
- H(+) + NADH(2-) + 3-Dehydroshikimate <=> shikimate + NAD(+) in the intracellular. shikimate:NAD+ 3-oxidoreductase (EC 1.1.1.-, 1.1.1.25, 1.1.1.282), encoded by Pnec_0238. KEGG R06847.
- H2O + NAD(+) + L-phenylalanine <=> H(+) + NADH(2-) + NH4(+) + keto-phenylpyruvate in the intracellular. L-phenylalanine:NAD+ oxidoreductase (deaminating) (EC 1.4.1.20, 1.4.1.9), encoded by Pnec_0466 or Pnec_1312. KEGG R00688.
- H(+) + anthranilate + H2O + pyruvate <=> NH4(+) + chorismate(2-) in the intracellular. chorismate pyruvate-lyase (amino-accepting; anthranilate-forming) (EC 4.1.3.27), encoded by Pnec_0161 or Pnec_0162. KEGG R00985.
- chorismate(2-) + phosphate <=> 5-O-(1-carboxylatovinyl)-3-phosphonatoshikimate in the intracellular. 5-O-(1-Carboxyvinyl)-3-phosphoshikimate phosphate-lyase (chorismate-forming) (EC 4.2.3.5), encoded by Pnec_0871. KEGG R01714.
- 3-phosphoshikimate + phosphoenolpyruvate <=> 5-O-(1-carboxylatovinyl)-3-phosphonatoshikimate + phosphate in the intracellular. Phosphoenolpyruvate:3-phosphoshikimate 5-O-(1-carboxyvinyl)-transferase (EC 2.5.1.19), encoded by Pnec_1310. KEGG R03460.
- H(+) + anthranilate + pyruvate + L-glutamate <=> chorismate(2-) + L-glutamine zwitterion in the intracellular. Chorismate pyruvate-lyase (amino-accepting) (EC 4.1.3.27), encoded by Pnec_0161 or Pnec_0162. KEGG R00986.
- chorismate(2-) <=> prephenate in the intracellular. Chorismate pyruvatemutase (EC 5.4.99.5), encoded by Pnec_1313. KEGG R01715.
- oxaloacetate + L-arogenate(1-) <=> L-aspartate(1-) + prephenate in the intracellular. L-arogenate:2-oxoglutarate aminotransferase (EC 2.6.1.57, 2.6.1.78), encoded by Pnec_0466. KEGG R01731.
- 2-oxoglutarate + L-arogenate(1-) <=> prephenate + L-glutamate in the intracellular. L-arogenate:2-oxoglutarate aminotransferase (EC 2.6.1.79), encoded by Pnec_0466. KEGG R07276.
- 2-oxoglutarate + L-phenylalanine <=> keto-phenylpyruvate + L-glutamate in the intracellular. L-Phenylalanine:2-oxoglutarate aminotransferase (EC 2.6.1.1, 2.6.1.24, 2.6.1.42, 2.6.1.5, 2.6.1.57, 2.6.1.58, 2.6.1.60, 2.6.1.7, 2.6.1.9), encoded by Pnec_0466 or Pnec_1312. KEGG R00694.
- H2O + dioxygen + L-phenylalanine <=> NH4(+) + keto-phenylpyruvate + hydrogen peroxide in the intracellular. L-Phenylalanine:oxygen oxidoreductase (deaminating) (EC 1.4.3.2), encoded by Pnec_0466 or Pnec_1312. KEGG R00689.
- H(+) + H2O + dioxygen + L-tyrosine zwitterion <=> H(+) + NH4(+) + 3-(4-hydroxyphenyl)pyruvate + hydrogen peroxide in the intracellular. L-Tyrosine:oxygen oxidoreductase (deaminating) (EC 1.4.3.2), encoded by Pnec_0466 or Pnec_1312. KEGG R00729.
- pyruvate + L-tyrosine zwitterion <=> 3-(4-hydroxyphenyl)pyruvate + L-alanine zwitterion in the intracellular. L-tyrosine:pyruvate aminotransferase (EC 2.6.1.58), encoded by Pnec_0466 or Pnec_1312. KEGG R09254.
- pyruvate + L-phenylalanine <=> keto-phenylpyruvate + L-alanine zwitterion in the intracellular. L-phenylalanine:pyruvate aminotransferase (EC 2.6.1.58), encoded by Pnec_0466 or Pnec_1312. KEGG R00692.
- H2O + L-tryptophan zwitterion <=> indole + L-serine in the intracellular. L-serine hydro-lyase (adding indole; L-tryptophan-forming) (EC 4.2.1.122, 4.2.1.20), encoded by Pnec_1049 or Pnec_1048. KEGG R00674.
- H2O + D-erythrose 4-phosphate(2-) + phosphoenolpyruvate <=> 7-phospho-2-dehydro-3-deoxy-D-arabino-heptonate + phosphate in the intracellular. Phosphoenolpyruvate:D-erythrose-4-phosphate C-(1-carboxyvinyl)transferase (phosphate hydrolysing, 2-carboxy-2-oxoethyl-forming) (EC 2.5.1.54, 4.1.2.15), encoded by Pnec_1497. KEGG R01826.
- (-)-3-dehydroquinate + phosphate <=> 7-phospho-2-dehydro-3-deoxy-D-arabino-heptonate in the intracellular. 2-Dehydro-3-deoxy-D-arabino-heptonate 7-phosphate phosphate-lyase (cyclyzing) (EC 4.2.3.4, 4.6.1.3), encoded by Pnec_0085 or Pnec_0335. KEGG R03083.
- anthranilate + 5-phosphoribosyl diphosphate <=> diphosphate(3-) + N-(5-phosphonato-beta-D-ribosyl)anthranilate in the intracellular. N-(5-Phospho-D-ribosyl)anthranilate:pyrophosphate phosphoribosyl-transferase (EC 2.4.2.18), encoded by Pnec_0160. KEGG R01073.
- N-(5-phosphonato-beta-D-ribosyl)anthranilate <=> 1-(2-carboxylatophenylamino)-1-deoxy-D-ribulose 5-phosphate(3-) in the intracellular. N-(5-Phospho-beta-D-ribosyl)anthranilate ketol-isomerase (EC 5.3.1.24), encoded by Pnec_1050. KEGG R03509.
- H2O + 3-Dehydroshikimate <=> (-)-3-dehydroquinate in the intracellular. 3-Dehydroquinate hydro-lyase (EC 4.2.1.10), encoded by Pnec_0231. KEGG R03084.